One subsystem of MegaModel for ASV00001 from 2 GCFs (ModelSEED/ProjectNotebooks), a genome-scale metabolic model of an organism or community that the file does not name: 4 reactions and 4 genes.
The model file names no subsystems; reactions are grouped by the subsystem or pathway that their identifiers have in BiGG, VMH, KEGG or MetaCyc, so a group may be only a fragment of its pathway.

- 4-hydroxy-2-oxoglutarate(2-) <=> glyoxylate + Pyruvate in the cytosol. 2-dehydro-3-deoxy-phosphogluconate aldolase (EC 4.1.2.14), encoded by ADH70_RS01075 and ADH70_RS01075.
- glyoxylate + H2O + NAD+ => oxalate(2-) + 2 H+ + NADH in the cytosol. Glyoxylate Oxidase, encoded by ADH70_RS08425.
- 2-Hydroxy-3-oxopropanoate + H+ + NADH => D-glycerate + NAD+ in the cytosol. tartronate semialdehyde reductase irreversible, encoded by ADH70_RS10520 or ADH70_RS04160.
- 2-Hydroxy-3-oxopropanoate + H+ + NADPH <=> D-glycerate + NADP+ in the cytosol. tartronate semialdehyde reductase, NADP (EC 1.1.1.60), encoded by ADH70_RS04160 or ADH70_RS10520.

Genes: ADH70_RS01075, ADH70_RS08425, ADH70_RS10520, ADH70_RS04160

Subsystem: Glyoxylate and dicarboxylate metabolism